Cardiolipin Biosynthesis CL(20:0/20:4(5Z,8Z,11Z,14Z)/22:1(13Z)/22:1(13Z)) (SMP0099965, PW100988)

Organism: Drosophila melanogaster
Category: Metabolite Pathway / Metabolic

Description
Cardiolipin (CL) is an important component of the inner mitochondrial membrane where it constitutes about 20% of the total lipid composition. It is essential for the optimal function of numerous enzymes that are involved in mitochondrial energy metabolism (Wikipedia). Cardiolipin biosynthesis occurs mainly in the mitochondria, but there also exists an alternative synthesis route for CDP-diacylglycerol that takes place in the endoplasmic reticulum. This second route may supplement this pathway. All membrane-localized enzymes are coloured dark green in the image. First, dihydroxyacetone phosphate (or glycerone phosphate) from glycolysis is used by the cytosolic enzyme glycerol-3-phosphate dehydrogenase [NAD(+)] to synthesize sn-glycerol 3-phosphate. Second, the mitochondrial outer membrane enzyme glycerol-3-phosphate acyltransferase esterifies an acyl-group to the sn-1 position of sn-glycerol 3-phosphate to form 1-acyl-sn-glycerol 3-phosphate (lysophosphatidic acid or LPA). Third, the enzyme 1-acyl-sn-glycerol-3-phosphate acyltransferase converts LPA into phosphatidic acid (PA or 1,2-diacyl-sn-glycerol 3-phosphate) by esterifying an acyl-group to the sn-2 position of the glycerol backbone. PA is then transferred to the inner mitochondrial membrane to continue cardiolipin synthesis. Fourth, magnesium-dependent phosphatidate cytidylyltransferase catalyzes the conversion of PA into CDP-diacylglycerol. Fifth, CDP-diacylglycerol--glycerol-3-phosphate 3-phosphatidyltransferase synthesizes phosphatidylglycerophosphate (PGP). Sixth, phosphatidylglycerophosphatase and protein-tyrosine phosphatase dephosphorylates PGP to form phosphatidylglycerol (PG). Last, cardiolipin synthase catalyzes the synthesis of cardiolipin by transferring a phosphatidyl group from a second CDP-diacylglycerol to PG. It requires a divalent metal cation cofactor.

Reactions
1. NADH + Dihydroxyacetone phosphate + Hydrogen Ion => NAD + Glycerol 3-phosphate; enzyme: Glycerol-3-phosphate dehydrogenase [NAD(+)], cytoplasmic (Gpdh)
2. Eicosanoyl-CoA + Glycerol 3-phosphate => Coenzyme A + LPA(20:0/0:0); enzyme: BcDNA.GH07066 (mino)
3. LPA(20:0/0:0) + Arachidonyl-CoA => Coenzyme A + PA(20:0/20:4(5Z,8Z,11Z,14Z)); enzyme: 1-acyl-sn-glycerol-3-phosphate acyltransferase (Agpat1)
4. Transport: PA(20:0/20:4(5Z,8Z,11Z,14Z)) [Mitochondrial Outer Membrane] => PA(20:0/20:4(5Z,8Z,11Z,14Z)) [Mitochondrial Inner Membrane]
5. PA(20:0/20:4(5Z,8Z,11Z,14Z)) + Cytidine triphosphate => Pyrophosphate + CDP-DG(20:0/20:4(5Z,8Z,11Z,14Z)); enzyme: Phosphatidate cytidylyltransferase (CdsA-RA); EC 2.7.7.41
6. CDP-DG(20:0/20:4(5Z,8Z,11Z,14Z)) + Glycerol 3-phosphate => Cytidine monophosphate + PGP(20:0/20:4(5Z,8Z,11Z,14Z)); enzyme: CDP-diacylglycerol--glycerol-3-phosphate 3-phosphatidyltransferase (PL D); EC 2.7.8.5
7. Water + PGP(20:0/20:4(5Z,8Z,11Z,14Z)) => PG(20:0/20:4(5Z,8Z,11Z,14Z)) + Phosphate; enzyme: Phosphatidylglycerophosphatase and protein-tyrosine phosphatase 1 (PTPMT1)
8. CDP-DG(22:1(13Z)/22:1(13Z)) + PG(20:0/20:4(5Z,8Z,11Z,14Z)) => Cytidine monophosphate + CL(20:0/20:4(5Z,8Z,11Z,14Z)/22:1(13Z)/22:1(13Z)); enzyme: Probable cardiolipin synthase (CMP-forming) (CLS)

Linked pathways
Glycolysis via Dihydroxyacetone phosphate

Proteins
Phosphatidate cytidylyltransferase (CdsA-RA, B6IDT4); BcDNA.GH07066 (mino, Q9Y137); 1-acyl-sn-glycerol-3-phosphate acyltransferase (Agpat1, Q9VYJ4); Glycerol-3-phosphate dehydrogenase [NAD(+)], cytoplasmic (Gpdh, Q9VML0); CDP-diacylglycerol--glycerol-3-phosphate 3-phosphatidyltransferase (PL D, Q9VE36); Phosphatidylglycerophosphatase and protein-tyrosine phosphatase 1 (PTPMT1, Q9VCI6); Probable cardiolipin synthase (CMP-forming) (CLS, Q9VBN4)

Metabolites
Arachidonyl-CoA; CDP-DG(20:0/20:4(5Z,8Z,11Z,14Z)); CDP-DG(22:1(13Z)/22:1(13Z)); CL(20:0/20:4(5Z,8Z,11Z,14Z)/22:1(13Z)/22:1(13Z)); Coenzyme A; Cytidine monophosphate; Cytidine triphosphate; Dihydroxyacetone phosphate; Eicosanoyl-CoA; Glycerol 3-phosphate; Hydrogen Ion; LPA(20:0/0:0); NAD; NADH; PA(20:0/20:4(5Z,8Z,11Z,14Z)); PG(20:0/20:4(5Z,8Z,11Z,14Z)); PGP(20:0/20:4(5Z,8Z,11Z,14Z)); Phosphate; Pyrophosphate; Water

References
PMID 21676256, PMID 22409430, PMID 21985965, PMID 10731132, PMID 12537568, PMID 12537572